Reactions with no subsystem in Mammalia (part 1 of 3)
Subsystem of Sivakumar2011 - Notch Signaling Pathway (arakkkkk/testrepo), a genome-scale metabolic model of Mammalia. It holds 658 reactions.

- Complex br (Su(H)/CoR) → E(spl)-C genes in the nucleus. r30, no gene assigned.
- NI sub c sub t ⇌ N sub tm + NI sub c sub s in the cytosol. r8, no gene assigned.
- Delta ⇌ a7_degraded in the default. r9, no gene assigned.
- Complex br (Su(H)/CoR) ⇌ Su(H) + CoR in the nucleus. r11, no gene assigned.
- NI sub c sub s + Su(H) + Mastermind + CoA ⇌ Complex br (Mastermind/Su(H)/ br CoA/NI sub c sub s) in the nucleus. r13, no gene assigned.
- Complex br (Mastermind/Su(H)/ br CoA/NI sub c sub s) → E(spl)-C genes in the nucleus. r31, no gene assigned.
- NI sub c sub s + Ub ⇌ NI sub c sub s in the nucleus. r16, no gene assigned.
- NI sub c sub s ⇌ a46_degraded in the nucleus. r17, no gene assigned.
- Numb ⇌ a25_degraded in the cytosol. r26, no gene assigned.
- s76 + s77 ⇌ gama secretase in the default. re16, no gene assigned.
- cis ;Notch :3/;Notch :4/;Notch :1/;Notch :2 → cis Fa;Notch :3/;Notch :4/;Notch :1/;Notch :2 in the cis. cis_reOR0_0, no gene assigned.
- cis Fa;Notch :3/;Notch :4/;Notch :1/;Notch :2 → cis GNb3Fa;Notch :3/;Notch :4/;Notch :1/;Notch :2 in the cis. cis_reOR1_0, no gene assigned.
- cis GNb3Fa;Notch :3/;Notch :4/;Notch :1/;Notch :2 → cis GNb3Fa;Notch :3/Fa;Notch :4/;Notch :1/;Notch :2 in the cis. cis_reOR2_18, no gene assigned.
- cis GNb3Fa;Notch :3/Fa;Notch :4/;Notch :1/;Notch :2 → cis GNb3Fa;Notch :3/GNb3Fa;Notch :4/;Notch :1/;Notch :2 in the cis. cis_reOR3_18, no gene assigned.
- cis GNb3Fa;Notch :3/GNb3Fa;Notch :4/;Notch :1/;Notch :2 → cis GNb3Fa;Notch :3/GNb3Fa;Notch :4/Fa;Notch :1/;Notch :2 in the cis. cis_reOR4_24, no gene assigned.
- cis GNb3Fa;Notch :3/GNb3Fa;Notch :4/Fa;Notch :1/;Notch :2 → cis GNb3Fa;Notch :3/GNb3Fa;Notch :4/GNb3Fa;Notch :1/;Notch :2 in the cis. cis_reOR5_24, no gene assigned.
- cis GNb3Fa;Notch :3/GNb3Fa;Notch :4/GNb3Fa;Notch :1/;Notch :2 → cis GNb3Fa;Notch :3/GNb3Fa;Notch :4/GNb3Fa;Notch :1/Fa;Notch :2 in the cis. cis_reOR6_26, no gene assigned.
- cis GNb3Fa;Notch :3/GNb3Fa;Notch :4/GNb3Fa;Notch :1/Fa;Notch :2 → cis GNb3Fa;Notch :3/GNb3Fa;Notch :4/GNb3Fa;Notch :1/GNb3Fa;Notch :2 in the cis. cis_reOR7_26, no gene assigned.
- cis GNb3Fa;Notch :3/GNb3Fa;Notch :4/Fa;Notch :1/;Notch :2 → cis GNb3Fa;Notch :3/GNb3Fa;Notch :4/Fa;Notch :1/Fa;Notch :2 in the cis. cis_reOR6_25, no gene assigned.
- cis GNb3Fa;Notch :3/GNb3Fa;Notch :4/Fa;Notch :1/Fa;Notch :2 → cis GNb3Fa;Notch :3/GNb3Fa;Notch :4/GNb3Fa;Notch :1/Fa;Notch :2 in the cis. cis_reOR5_25, no gene assigned.
- cis GNb3Fa;Notch :3/GNb3Fa;Notch :4/Fa;Notch :1/Fa;Notch :2 → cis GNb3Fa;Notch :3/GNb3Fa;Notch :4/Fa;Notch :1/GNb3Fa;Notch :2 in the cis. cis_reOR7_25, no gene assigned.
- cis GNb3Fa;Notch :3/GNb3Fa;Notch :4/Fa;Notch :1/GNb3Fa;Notch :2 → cis GNb3Fa;Notch :3/GNb3Fa;Notch :4/GNb3Fa;Notch :1/GNb3Fa;Notch :2 in the cis. cis_reOR5_26, no gene assigned.
- cis GNb3Fa;Notch :3/GNb3Fa;Notch :4/;Notch :1/;Notch :2 → cis GNb3Fa;Notch :3/GNb3Fa;Notch :4/;Notch :1/Fa;Notch :2 in the cis. cis_reOR6_24, no gene assigned.
- cis GNb3Fa;Notch :3/GNb3Fa;Notch :4/;Notch :1/Fa;Notch :2 → cis GNb3Fa;Notch :3/GNb3Fa;Notch :4/Fa;Notch :1/Fa;Notch :2 in the cis. cis_reOR4_25, no gene assigned.
- cis GNb3Fa;Notch :3/GNb3Fa;Notch :4/;Notch :1/Fa;Notch :2 → cis GNb3Fa;Notch :3/GNb3Fa;Notch :4/;Notch :1/GNb3Fa;Notch :2 in the cis. cis_reOR7_24, no gene assigned.
- cis GNb3Fa;Notch :3/GNb3Fa;Notch :4/;Notch :1/GNb3Fa;Notch :2 → cis GNb3Fa;Notch :3/GNb3Fa;Notch :4/Fa;Notch :1/GNb3Fa;Notch :2 in the cis. cis_reOR4_26, no gene assigned.
- cis GNb3Fa;Notch :3/Fa;Notch :4/;Notch :1/;Notch :2 → cis GNb3Fa;Notch :3/Fa;Notch :4/Fa;Notch :1/;Notch :2 in the cis. cis_reOR4_21, no gene assigned.
- cis GNb3Fa;Notch :3/Fa;Notch :4/Fa;Notch :1/;Notch :2 → cis GNb3Fa;Notch :3/GNb3Fa;Notch :4/Fa;Notch :1/;Notch :2 in the cis. cis_reOR3_21, no gene assigned.
- cis GNb3Fa;Notch :3/Fa;Notch :4/Fa;Notch :1/;Notch :2 → cis GNb3Fa;Notch :3/Fa;Notch :4/GNb3Fa;Notch :1/;Notch :2 in the cis. cis_reOR5_21, no gene assigned.
- cis GNb3Fa;Notch :3/Fa;Notch :4/GNb3Fa;Notch :1/;Notch :2 → cis GNb3Fa;Notch :3/GNb3Fa;Notch :4/GNb3Fa;Notch :1/;Notch :2 in the cis. cis_reOR3_24, no gene assigned.
- cis GNb3Fa;Notch :3/Fa;Notch :4/GNb3Fa;Notch :1/;Notch :2 → cis GNb3Fa;Notch :3/Fa;Notch :4/GNb3Fa;Notch :1/Fa;Notch :2 in the cis. cis_reOR6_23, no gene assigned.
- cis GNb3Fa;Notch :3/Fa;Notch :4/GNb3Fa;Notch :1/Fa;Notch :2 → cis GNb3Fa;Notch :3/GNb3Fa;Notch :4/GNb3Fa;Notch :1/Fa;Notch :2 in the cis. cis_reOR3_25, no gene assigned.
- cis GNb3Fa;Notch :3/Fa;Notch :4/GNb3Fa;Notch :1/Fa;Notch :2 → cis GNb3Fa;Notch :3/Fa;Notch :4/GNb3Fa;Notch :1/GNb3Fa;Notch :2 in the cis. cis_reOR7_23, no gene assigned.
- cis GNb3Fa;Notch :3/Fa;Notch :4/GNb3Fa;Notch :1/GNb3Fa;Notch :2 → cis GNb3Fa;Notch :3/GNb3Fa;Notch :4/GNb3Fa;Notch :1/GNb3Fa;Notch :2 in the cis. cis_reOR3_26, no gene assigned.
- cis GNb3Fa;Notch :3/Fa;Notch :4/Fa;Notch :1/;Notch :2 → cis GNb3Fa;Notch :3/Fa;Notch :4/Fa;Notch :1/Fa;Notch :2 in the cis. cis_reOR6_22, no gene assigned.
- cis GNb3Fa;Notch :3/Fa;Notch :4/Fa;Notch :1/Fa;Notch :2 → cis GNb3Fa;Notch :3/GNb3Fa;Notch :4/Fa;Notch :1/Fa;Notch :2 in the cis. cis_reOR3_22, no gene assigned.
- cis GNb3Fa;Notch :3/Fa;Notch :4/Fa;Notch :1/Fa;Notch :2 → cis GNb3Fa;Notch :3/Fa;Notch :4/GNb3Fa;Notch :1/Fa;Notch :2 in the cis. cis_reOR5_22, no gene assigned.
- cis GNb3Fa;Notch :3/Fa;Notch :4/Fa;Notch :1/Fa;Notch :2 → cis GNb3Fa;Notch :3/Fa;Notch :4/Fa;Notch :1/GNb3Fa;Notch :2 in the cis. cis_reOR7_22, no gene assigned.
- cis GNb3Fa;Notch :3/Fa;Notch :4/Fa;Notch :1/GNb3Fa;Notch :2 → cis GNb3Fa;Notch :3/GNb3Fa;Notch :4/Fa;Notch :1/GNb3Fa;Notch :2 in the cis. cis_reOR3_23, no gene assigned.
- cis GNb3Fa;Notch :3/Fa;Notch :4/Fa;Notch :1/GNb3Fa;Notch :2 → cis GNb3Fa;Notch :3/Fa;Notch :4/GNb3Fa;Notch :1/GNb3Fa;Notch :2 in the cis. cis_reOR5_23, no gene assigned.
- cis GNb3Fa;Notch :3/Fa;Notch :4/;Notch :1/;Notch :2 → cis GNb3Fa;Notch :3/Fa;Notch :4/;Notch :1/Fa;Notch :2 in the cis. cis_reOR6_21, no gene assigned.
- cis GNb3Fa;Notch :3/Fa;Notch :4/;Notch :1/Fa;Notch :2 → cis GNb3Fa;Notch :3/GNb3Fa;Notch :4/;Notch :1/Fa;Notch :2 in the cis. cis_reOR3_19, no gene assigned.
- cis GNb3Fa;Notch :3/Fa;Notch :4/;Notch :1/Fa;Notch :2 → cis GNb3Fa;Notch :3/Fa;Notch :4/Fa;Notch :1/Fa;Notch :2 in the cis. cis_reOR4_22, no gene assigned.
- cis GNb3Fa;Notch :3/Fa;Notch :4/;Notch :1/Fa;Notch :2 → cis GNb3Fa;Notch :3/Fa;Notch :4/;Notch :1/GNb3Fa;Notch :2 in the cis. cis_reOR7_21, no gene assigned.
- cis GNb3Fa;Notch :3/Fa;Notch :4/;Notch :1/GNb3Fa;Notch :2 → cis GNb3Fa;Notch :3/GNb3Fa;Notch :4/;Notch :1/GNb3Fa;Notch :2 in the cis. cis_reOR3_20, no gene assigned.
- cis GNb3Fa;Notch :3/Fa;Notch :4/;Notch :1/GNb3Fa;Notch :2 → cis GNb3Fa;Notch :3/Fa;Notch :4/Fa;Notch :1/GNb3Fa;Notch :2 in the cis. cis_reOR4_23, no gene assigned.
- cis GNb3Fa;Notch :3/;Notch :4/;Notch :1/;Notch :2 → cis GNb3Fa;Notch :3/;Notch :4/Fa;Notch :1/;Notch :2 in the cis. cis_reOR4_18, no gene assigned.
- cis GNb3Fa;Notch :3/;Notch :4/Fa;Notch :1/;Notch :2 → cis GNb3Fa;Notch :3/Fa;Notch :4/Fa;Notch :1/;Notch :2 in the cis. cis_reOR2_21, no gene assigned.
- cis GNb3Fa;Notch :3/;Notch :4/Fa;Notch :1/;Notch :2 → cis GNb3Fa;Notch :3/;Notch :4/GNb3Fa;Notch :1/;Notch :2 in the cis. cis_reOR5_18, no gene assigned.
- cis GNb3Fa;Notch :3/;Notch :4/GNb3Fa;Notch :1/;Notch :2 → cis GNb3Fa;Notch :3/Fa;Notch :4/GNb3Fa;Notch :1/;Notch :2 in the cis. cis_reOR2_24, no gene assigned.
- cis GNb3Fa;Notch :3/;Notch :4/GNb3Fa;Notch :1/;Notch :2 → cis GNb3Fa;Notch :3/;Notch :4/GNb3Fa;Notch :1/Fa;Notch :2 in the cis. cis_reOR6_20, no gene assigned.
- cis GNb3Fa;Notch :3/;Notch :4/GNb3Fa;Notch :1/Fa;Notch :2 → cis GNb3Fa;Notch :3/Fa;Notch :4/GNb3Fa;Notch :1/Fa;Notch :2 in the cis. cis_reOR2_25, no gene assigned.
- cis GNb3Fa;Notch :3/;Notch :4/GNb3Fa;Notch :1/Fa;Notch :2 → cis GNb3Fa;Notch :3/;Notch :4/GNb3Fa;Notch :1/GNb3Fa;Notch :2 in the cis. cis_reOR7_20, no gene assigned.
- cis GNb3Fa;Notch :3/;Notch :4/GNb3Fa;Notch :1/GNb3Fa;Notch :2 → cis GNb3Fa;Notch :3/Fa;Notch :4/GNb3Fa;Notch :1/GNb3Fa;Notch :2 in the cis. cis_reOR2_26, no gene assigned.
- cis GNb3Fa;Notch :3/;Notch :4/Fa;Notch :1/;Notch :2 → cis GNb3Fa;Notch :3/;Notch :4/Fa;Notch :1/Fa;Notch :2 in the cis. cis_reOR6_19, no gene assigned.
- cis GNb3Fa;Notch :3/;Notch :4/Fa;Notch :1/Fa;Notch :2 → cis GNb3Fa;Notch :3/Fa;Notch :4/Fa;Notch :1/Fa;Notch :2 in the cis. cis_reOR2_22, no gene assigned.
- cis GNb3Fa;Notch :3/;Notch :4/Fa;Notch :1/Fa;Notch :2 → cis GNb3Fa;Notch :3/;Notch :4/GNb3Fa;Notch :1/Fa;Notch :2 in the cis. cis_reOR5_19, no gene assigned.
- cis GNb3Fa;Notch :3/;Notch :4/Fa;Notch :1/Fa;Notch :2 → cis GNb3Fa;Notch :3/;Notch :4/Fa;Notch :1/GNb3Fa;Notch :2 in the cis. cis_reOR7_19, no gene assigned.
- cis GNb3Fa;Notch :3/;Notch :4/Fa;Notch :1/GNb3Fa;Notch :2 → cis GNb3Fa;Notch :3/Fa;Notch :4/Fa;Notch :1/GNb3Fa;Notch :2 in the cis. cis_reOR2_23, no gene assigned.
- cis GNb3Fa;Notch :3/;Notch :4/Fa;Notch :1/GNb3Fa;Notch :2 → cis GNb3Fa;Notch :3/;Notch :4/GNb3Fa;Notch :1/GNb3Fa;Notch :2 in the cis. cis_reOR5_20, no gene assigned.
- cis GNb3Fa;Notch :3/;Notch :4/;Notch :1/;Notch :2 → cis GNb3Fa;Notch :3/;Notch :4/;Notch :1/Fa;Notch :2 in the cis. cis_reOR6_18, no gene assigned.
- cis GNb3Fa;Notch :3/;Notch :4/;Notch :1/Fa;Notch :2 → cis GNb3Fa;Notch :3/Fa;Notch :4/;Notch :1/Fa;Notch :2 in the cis. cis_reOR2_19, no gene assigned.
- cis GNb3Fa;Notch :3/;Notch :4/;Notch :1/Fa;Notch :2 → cis GNb3Fa;Notch :3/;Notch :4/Fa;Notch :1/Fa;Notch :2 in the cis. cis_reOR4_19, no gene assigned.
- cis GNb3Fa;Notch :3/;Notch :4/;Notch :1/Fa;Notch :2 → cis GNb3Fa;Notch :3/;Notch :4/;Notch :1/GNb3Fa;Notch :2 in the cis. cis_reOR7_18, no gene assigned.
- cis GNb3Fa;Notch :3/;Notch :4/;Notch :1/GNb3Fa;Notch :2 → cis GNb3Fa;Notch :3/Fa;Notch :4/;Notch :1/GNb3Fa;Notch :2 in the cis. cis_reOR2_20, no gene assigned.
- cis GNb3Fa;Notch :3/;Notch :4/;Notch :1/GNb3Fa;Notch :2 → cis GNb3Fa;Notch :3/;Notch :4/Fa;Notch :1/GNb3Fa;Notch :2 in the cis. cis_reOR4_20, no gene assigned.
- cis Fa;Notch :3/;Notch :4/;Notch :1/;Notch :2 → cis Fa;Notch :3/Fa;Notch :4/;Notch :1/;Notch :2 in the cis. cis_reOR2_9, no gene assigned.
- cis Fa;Notch :3/Fa;Notch :4/;Notch :1/;Notch :2 → cis GNb3Fa;Notch :3/Fa;Notch :4/;Notch :1/;Notch :2 in the cis. cis_reOR1_9, no gene assigned.
- cis Fa;Notch :3/Fa;Notch :4/;Notch :1/;Notch :2 → cis Fa;Notch :3/GNb3Fa;Notch :4/;Notch :1/;Notch :2 in the cis. cis_reOR3_9, no gene assigned.
- cis Fa;Notch :3/GNb3Fa;Notch :4/;Notch :1/;Notch :2 → cis GNb3Fa;Notch :3/GNb3Fa;Notch :4/;Notch :1/;Notch :2 in the cis. cis_reOR1_18, no gene assigned.
- cis Fa;Notch :3/GNb3Fa;Notch :4/;Notch :1/;Notch :2 → cis Fa;Notch :3/GNb3Fa;Notch :4/Fa;Notch :1/;Notch :2 in the cis. cis_reOR4_15, no gene assigned.
- cis Fa;Notch :3/GNb3Fa;Notch :4/Fa;Notch :1/;Notch :2 → cis GNb3Fa;Notch :3/GNb3Fa;Notch :4/Fa;Notch :1/;Notch :2 in the cis. cis_reOR1_21, no gene assigned.
- cis Fa;Notch :3/GNb3Fa;Notch :4/Fa;Notch :1/;Notch :2 → cis Fa;Notch :3/GNb3Fa;Notch :4/GNb3Fa;Notch :1/;Notch :2 in the cis. cis_reOR5_15, no gene assigned.
- cis Fa;Notch :3/GNb3Fa;Notch :4/GNb3Fa;Notch :1/;Notch :2 → cis GNb3Fa;Notch :3/GNb3Fa;Notch :4/GNb3Fa;Notch :1/;Notch :2 in the cis. cis_reOR1_24, no gene assigned.
- cis Fa;Notch :3/GNb3Fa;Notch :4/GNb3Fa;Notch :1/;Notch :2 → cis Fa;Notch :3/GNb3Fa;Notch :4/GNb3Fa;Notch :1/Fa;Notch :2 in the cis. cis_reOR6_17, no gene assigned.
- cis Fa;Notch :3/GNb3Fa;Notch :4/GNb3Fa;Notch :1/Fa;Notch :2 → cis GNb3Fa;Notch :3/GNb3Fa;Notch :4/GNb3Fa;Notch :1/Fa;Notch :2 in the cis. cis_reOR1_25, no gene assigned.
- cis Fa;Notch :3/GNb3Fa;Notch :4/GNb3Fa;Notch :1/Fa;Notch :2 → cis Fa;Notch :3/GNb3Fa;Notch :4/GNb3Fa;Notch :1/GNb3Fa;Notch :2 in the cis. cis_reOR7_17, no gene assigned.
- cis Fa;Notch :3/GNb3Fa;Notch :4/GNb3Fa;Notch :1/GNb3Fa;Notch :2 → cis GNb3Fa;Notch :3/GNb3Fa;Notch :4/GNb3Fa;Notch :1/GNb3Fa;Notch :2 in the cis. cis_reOR1_26, no gene assigned.
- cis Fa;Notch :3/GNb3Fa;Notch :4/Fa;Notch :1/;Notch :2 → cis Fa;Notch :3/GNb3Fa;Notch :4/Fa;Notch :1/Fa;Notch :2 in the cis. cis_reOR6_16, no gene assigned.
- cis Fa;Notch :3/GNb3Fa;Notch :4/Fa;Notch :1/Fa;Notch :2 → cis GNb3Fa;Notch :3/GNb3Fa;Notch :4/Fa;Notch :1/Fa;Notch :2 in the cis. cis_reOR1_22, no gene assigned.
- cis Fa;Notch :3/GNb3Fa;Notch :4/Fa;Notch :1/Fa;Notch :2 → cis Fa;Notch :3/GNb3Fa;Notch :4/GNb3Fa;Notch :1/Fa;Notch :2 in the cis. cis_reOR5_16, no gene assigned.
- cis Fa;Notch :3/GNb3Fa;Notch :4/Fa;Notch :1/Fa;Notch :2 → cis Fa;Notch :3/GNb3Fa;Notch :4/Fa;Notch :1/GNb3Fa;Notch :2 in the cis. cis_reOR7_16, no gene assigned.
- cis Fa;Notch :3/GNb3Fa;Notch :4/Fa;Notch :1/GNb3Fa;Notch :2 → cis GNb3Fa;Notch :3/GNb3Fa;Notch :4/Fa;Notch :1/GNb3Fa;Notch :2 in the cis. cis_reOR1_23, no gene assigned.
- cis Fa;Notch :3/GNb3Fa;Notch :4/Fa;Notch :1/GNb3Fa;Notch :2 → cis Fa;Notch :3/GNb3Fa;Notch :4/GNb3Fa;Notch :1/GNb3Fa;Notch :2 in the cis. cis_reOR5_17, no gene assigned.
- cis Fa;Notch :3/GNb3Fa;Notch :4/;Notch :1/;Notch :2 → cis Fa;Notch :3/GNb3Fa;Notch :4/;Notch :1/Fa;Notch :2 in the cis. cis_reOR6_15, no gene assigned.
- cis Fa;Notch :3/GNb3Fa;Notch :4/;Notch :1/Fa;Notch :2 → cis GNb3Fa;Notch :3/GNb3Fa;Notch :4/;Notch :1/Fa;Notch :2 in the cis. cis_reOR1_19, no gene assigned.
- cis Fa;Notch :3/GNb3Fa;Notch :4/;Notch :1/Fa;Notch :2 → cis Fa;Notch :3/GNb3Fa;Notch :4/Fa;Notch :1/Fa;Notch :2 in the cis. cis_reOR4_16, no gene assigned.
- cis Fa;Notch :3/GNb3Fa;Notch :4/;Notch :1/Fa;Notch :2 → cis Fa;Notch :3/GNb3Fa;Notch :4/;Notch :1/GNb3Fa;Notch :2 in the cis. cis_reOR7_15, no gene assigned.
- cis Fa;Notch :3/GNb3Fa;Notch :4/;Notch :1/GNb3Fa;Notch :2 → cis GNb3Fa;Notch :3/GNb3Fa;Notch :4/;Notch :1/GNb3Fa;Notch :2 in the cis. cis_reOR1_20, no gene assigned.
- cis Fa;Notch :3/GNb3Fa;Notch :4/;Notch :1/GNb3Fa;Notch :2 → cis Fa;Notch :3/GNb3Fa;Notch :4/Fa;Notch :1/GNb3Fa;Notch :2 in the cis. cis_reOR4_17, no gene assigned.
- cis Fa;Notch :3/Fa;Notch :4/;Notch :1/;Notch :2 → cis Fa;Notch :3/Fa;Notch :4/Fa;Notch :1/;Notch :2 in the cis. cis_reOR4_12, no gene assigned.
- cis Fa;Notch :3/Fa;Notch :4/Fa;Notch :1/;Notch :2 → cis GNb3Fa;Notch :3/Fa;Notch :4/Fa;Notch :1/;Notch :2 in the cis. cis_reOR1_12, no gene assigned.
- cis Fa;Notch :3/Fa;Notch :4/Fa;Notch :1/;Notch :2 → cis Fa;Notch :3/GNb3Fa;Notch :4/Fa;Notch :1/;Notch :2 in the cis. cis_reOR3_12, no gene assigned.
- cis Fa;Notch :3/Fa;Notch :4/Fa;Notch :1/;Notch :2 → cis Fa;Notch :3/Fa;Notch :4/GNb3Fa;Notch :1/;Notch :2 in the cis. cis_reOR5_12, no gene assigned.
- cis Fa;Notch :3/Fa;Notch :4/GNb3Fa;Notch :1/;Notch :2 → cis GNb3Fa;Notch :3/Fa;Notch :4/GNb3Fa;Notch :1/;Notch :2 in the cis. cis_reOR1_15, no gene assigned.
- cis Fa;Notch :3/Fa;Notch :4/GNb3Fa;Notch :1/;Notch :2 → cis Fa;Notch :3/GNb3Fa;Notch :4/GNb3Fa;Notch :1/;Notch :2 in the cis. cis_reOR3_15, no gene assigned.
- cis Fa;Notch :3/Fa;Notch :4/GNb3Fa;Notch :1/;Notch :2 → cis Fa;Notch :3/Fa;Notch :4/GNb3Fa;Notch :1/Fa;Notch :2 in the cis. cis_reOR6_14, no gene assigned.
- cis Fa;Notch :3/Fa;Notch :4/GNb3Fa;Notch :1/Fa;Notch :2 → cis GNb3Fa;Notch :3/Fa;Notch :4/GNb3Fa;Notch :1/Fa;Notch :2 in the cis. cis_reOR1_16, no gene assigned.
- cis Fa;Notch :3/Fa;Notch :4/GNb3Fa;Notch :1/Fa;Notch :2 → cis Fa;Notch :3/GNb3Fa;Notch :4/GNb3Fa;Notch :1/Fa;Notch :2 in the cis. cis_reOR3_16, no gene assigned.
- cis Fa;Notch :3/Fa;Notch :4/GNb3Fa;Notch :1/Fa;Notch :2 → cis Fa;Notch :3/Fa;Notch :4/GNb3Fa;Notch :1/GNb3Fa;Notch :2 in the cis. cis_reOR7_14, no gene assigned.
- cis Fa;Notch :3/Fa;Notch :4/GNb3Fa;Notch :1/GNb3Fa;Notch :2 → cis GNb3Fa;Notch :3/Fa;Notch :4/GNb3Fa;Notch :1/GNb3Fa;Notch :2 in the cis. cis_reOR1_17, no gene assigned.
- cis Fa;Notch :3/Fa;Notch :4/GNb3Fa;Notch :1/GNb3Fa;Notch :2 → cis Fa;Notch :3/GNb3Fa;Notch :4/GNb3Fa;Notch :1/GNb3Fa;Notch :2 in the cis. cis_reOR3_17, no gene assigned.
- cis Fa;Notch :3/Fa;Notch :4/Fa;Notch :1/;Notch :2 → cis Fa;Notch :3/Fa;Notch :4/Fa;Notch :1/Fa;Notch :2 in the cis. cis_reOR6_13, no gene assigned.
- cis Fa;Notch :3/Fa;Notch :4/Fa;Notch :1/Fa;Notch :2 → cis GNb3Fa;Notch :3/Fa;Notch :4/Fa;Notch :1/Fa;Notch :2 in the cis. cis_reOR1_13, no gene assigned.
- cis Fa;Notch :3/Fa;Notch :4/Fa;Notch :1/Fa;Notch :2 → cis Fa;Notch :3/GNb3Fa;Notch :4/Fa;Notch :1/Fa;Notch :2 in the cis. cis_reOR3_13, no gene assigned.
- cis Fa;Notch :3/Fa;Notch :4/Fa;Notch :1/Fa;Notch :2 → cis Fa;Notch :3/Fa;Notch :4/GNb3Fa;Notch :1/Fa;Notch :2 in the cis. cis_reOR5_13, no gene assigned.
- cis Fa;Notch :3/Fa;Notch :4/Fa;Notch :1/Fa;Notch :2 → cis Fa;Notch :3/Fa;Notch :4/Fa;Notch :1/GNb3Fa;Notch :2 in the cis. cis_reOR7_13, no gene assigned.
- cis Fa;Notch :3/Fa;Notch :4/Fa;Notch :1/GNb3Fa;Notch :2 → cis GNb3Fa;Notch :3/Fa;Notch :4/Fa;Notch :1/GNb3Fa;Notch :2 in the cis. cis_reOR1_14, no gene assigned.
- cis Fa;Notch :3/Fa;Notch :4/Fa;Notch :1/GNb3Fa;Notch :2 → cis Fa;Notch :3/GNb3Fa;Notch :4/Fa;Notch :1/GNb3Fa;Notch :2 in the cis. cis_reOR3_14, no gene assigned.
- cis Fa;Notch :3/Fa;Notch :4/Fa;Notch :1/GNb3Fa;Notch :2 → cis Fa;Notch :3/Fa;Notch :4/GNb3Fa;Notch :1/GNb3Fa;Notch :2 in the cis. cis_reOR5_14, no gene assigned.
- cis Fa;Notch :3/Fa;Notch :4/;Notch :1/;Notch :2 → cis Fa;Notch :3/Fa;Notch :4/;Notch :1/Fa;Notch :2 in the cis. cis_reOR6_12, no gene assigned.
- cis Fa;Notch :3/Fa;Notch :4/;Notch :1/Fa;Notch :2 → cis GNb3Fa;Notch :3/Fa;Notch :4/;Notch :1/Fa;Notch :2 in the cis. cis_reOR1_10, no gene assigned.
- cis Fa;Notch :3/Fa;Notch :4/;Notch :1/Fa;Notch :2 → cis Fa;Notch :3/GNb3Fa;Notch :4/;Notch :1/Fa;Notch :2 in the cis. cis_reOR3_10, no gene assigned.
- cis Fa;Notch :3/Fa;Notch :4/;Notch :1/Fa;Notch :2 → cis Fa;Notch :3/Fa;Notch :4/Fa;Notch :1/Fa;Notch :2 in the cis. cis_reOR4_13, no gene assigned.
- cis Fa;Notch :3/Fa;Notch :4/;Notch :1/Fa;Notch :2 → cis Fa;Notch :3/Fa;Notch :4/;Notch :1/GNb3Fa;Notch :2 in the cis. cis_reOR7_12, no gene assigned.
- cis Fa;Notch :3/Fa;Notch :4/;Notch :1/GNb3Fa;Notch :2 → cis GNb3Fa;Notch :3/Fa;Notch :4/;Notch :1/GNb3Fa;Notch :2 in the cis. cis_reOR1_11, no gene assigned.
- cis Fa;Notch :3/Fa;Notch :4/;Notch :1/GNb3Fa;Notch :2 → cis Fa;Notch :3/GNb3Fa;Notch :4/;Notch :1/GNb3Fa;Notch :2 in the cis. cis_reOR3_11, no gene assigned.
- cis Fa;Notch :3/Fa;Notch :4/;Notch :1/GNb3Fa;Notch :2 → cis Fa;Notch :3/Fa;Notch :4/Fa;Notch :1/GNb3Fa;Notch :2 in the cis. cis_reOR4_14, no gene assigned.
- cis Fa;Notch :3/;Notch :4/;Notch :1/;Notch :2 → cis Fa;Notch :3/;Notch :4/Fa;Notch :1/;Notch :2 in the cis. cis_reOR4_9, no gene assigned.
- cis Fa;Notch :3/;Notch :4/Fa;Notch :1/;Notch :2 → cis GNb3Fa;Notch :3/;Notch :4/Fa;Notch :1/;Notch :2 in the cis. cis_reOR1_3, no gene assigned.
- cis Fa;Notch :3/;Notch :4/Fa;Notch :1/;Notch :2 → cis Fa;Notch :3/Fa;Notch :4/Fa;Notch :1/;Notch :2 in the cis. cis_reOR2_12, no gene assigned.
- cis Fa;Notch :3/;Notch :4/Fa;Notch :1/;Notch :2 → cis Fa;Notch :3/;Notch :4/GNb3Fa;Notch :1/;Notch :2 in the cis. cis_reOR5_9, no gene assigned.
- cis Fa;Notch :3/;Notch :4/GNb3Fa;Notch :1/;Notch :2 → cis GNb3Fa;Notch :3/;Notch :4/GNb3Fa;Notch :1/;Notch :2 in the cis. cis_reOR1_6, no gene assigned.
- cis Fa;Notch :3/;Notch :4/GNb3Fa;Notch :1/;Notch :2 → cis Fa;Notch :3/Fa;Notch :4/GNb3Fa;Notch :1/;Notch :2 in the cis. cis_reOR2_15, no gene assigned.
- cis Fa;Notch :3/;Notch :4/GNb3Fa;Notch :1/;Notch :2 → cis Fa;Notch :3/;Notch :4/GNb3Fa;Notch :1/Fa;Notch :2 in the cis. cis_reOR6_11, no gene assigned.
- cis Fa;Notch :3/;Notch :4/GNb3Fa;Notch :1/Fa;Notch :2 → cis GNb3Fa;Notch :3/;Notch :4/GNb3Fa;Notch :1/Fa;Notch :2 in the cis. cis_reOR1_7, no gene assigned.
- cis Fa;Notch :3/;Notch :4/GNb3Fa;Notch :1/Fa;Notch :2 → cis Fa;Notch :3/Fa;Notch :4/GNb3Fa;Notch :1/Fa;Notch :2 in the cis. cis_reOR2_16, no gene assigned.
- cis Fa;Notch :3/;Notch :4/GNb3Fa;Notch :1/Fa;Notch :2 → cis Fa;Notch :3/;Notch :4/GNb3Fa;Notch :1/GNb3Fa;Notch :2 in the cis. cis_reOR7_11, no gene assigned.
- cis Fa;Notch :3/;Notch :4/GNb3Fa;Notch :1/GNb3Fa;Notch :2 → cis GNb3Fa;Notch :3/;Notch :4/GNb3Fa;Notch :1/GNb3Fa;Notch :2 in the cis. cis_reOR1_8, no gene assigned.
- cis Fa;Notch :3/;Notch :4/GNb3Fa;Notch :1/GNb3Fa;Notch :2 → cis Fa;Notch :3/Fa;Notch :4/GNb3Fa;Notch :1/GNb3Fa;Notch :2 in the cis. cis_reOR2_17, no gene assigned.
- cis Fa;Notch :3/;Notch :4/Fa;Notch :1/;Notch :2 → cis Fa;Notch :3/;Notch :4/Fa;Notch :1/Fa;Notch :2 in the cis. cis_reOR6_10, no gene assigned.
- cis Fa;Notch :3/;Notch :4/Fa;Notch :1/Fa;Notch :2 → cis GNb3Fa;Notch :3/;Notch :4/Fa;Notch :1/Fa;Notch :2 in the cis. cis_reOR1_4, no gene assigned.
- cis Fa;Notch :3/;Notch :4/Fa;Notch :1/Fa;Notch :2 → cis Fa;Notch :3/Fa;Notch :4/Fa;Notch :1/Fa;Notch :2 in the cis. cis_reOR2_13, no gene assigned.
- cis Fa;Notch :3/;Notch :4/Fa;Notch :1/Fa;Notch :2 → cis Fa;Notch :3/;Notch :4/GNb3Fa;Notch :1/Fa;Notch :2 in the cis. cis_reOR5_10, no gene assigned.
- cis Fa;Notch :3/;Notch :4/Fa;Notch :1/Fa;Notch :2 → cis Fa;Notch :3/;Notch :4/Fa;Notch :1/GNb3Fa;Notch :2 in the cis. cis_reOR7_10, no gene assigned.
- cis Fa;Notch :3/;Notch :4/Fa;Notch :1/GNb3Fa;Notch :2 → cis GNb3Fa;Notch :3/;Notch :4/Fa;Notch :1/GNb3Fa;Notch :2 in the cis. cis_reOR1_5, no gene assigned.
- cis Fa;Notch :3/;Notch :4/Fa;Notch :1/GNb3Fa;Notch :2 → cis Fa;Notch :3/Fa;Notch :4/Fa;Notch :1/GNb3Fa;Notch :2 in the cis. cis_reOR2_14, no gene assigned.
- cis Fa;Notch :3/;Notch :4/Fa;Notch :1/GNb3Fa;Notch :2 → cis Fa;Notch :3/;Notch :4/GNb3Fa;Notch :1/GNb3Fa;Notch :2 in the cis. cis_reOR5_11, no gene assigned.
- cis Fa;Notch :3/;Notch :4/;Notch :1/;Notch :2 → cis Fa;Notch :3/;Notch :4/;Notch :1/Fa;Notch :2 in the cis. cis_reOR6_9, no gene assigned.
- cis Fa;Notch :3/;Notch :4/;Notch :1/Fa;Notch :2 → cis GNb3Fa;Notch :3/;Notch :4/;Notch :1/Fa;Notch :2 in the cis. cis_reOR1_1, no gene assigned.
- cis Fa;Notch :3/;Notch :4/;Notch :1/Fa;Notch :2 → cis Fa;Notch :3/Fa;Notch :4/;Notch :1/Fa;Notch :2 in the cis. cis_reOR2_10, no gene assigned.
- cis Fa;Notch :3/;Notch :4/;Notch :1/Fa;Notch :2 → cis Fa;Notch :3/;Notch :4/Fa;Notch :1/Fa;Notch :2 in the cis. cis_reOR4_10, no gene assigned.
- cis Fa;Notch :3/;Notch :4/;Notch :1/Fa;Notch :2 → cis Fa;Notch :3/;Notch :4/;Notch :1/GNb3Fa;Notch :2 in the cis. cis_reOR7_9, no gene assigned.
- cis Fa;Notch :3/;Notch :4/;Notch :1/GNb3Fa;Notch :2 → cis GNb3Fa;Notch :3/;Notch :4/;Notch :1/GNb3Fa;Notch :2 in the cis. cis_reOR1_2, no gene assigned.
- cis Fa;Notch :3/;Notch :4/;Notch :1/GNb3Fa;Notch :2 → cis Fa;Notch :3/Fa;Notch :4/;Notch :1/GNb3Fa;Notch :2 in the cis. cis_reOR2_11, no gene assigned.
- cis Fa;Notch :3/;Notch :4/;Notch :1/GNb3Fa;Notch :2 → cis Fa;Notch :3/;Notch :4/Fa;Notch :1/GNb3Fa;Notch :2 in the cis. cis_reOR4_11, no gene assigned.
- cis ;Notch :3/;Notch :4/;Notch :1/;Notch :2 → cis ;Notch :3/Fa;Notch :4/;Notch :1/;Notch :2 in the cis. cis_reOR2_0, no gene assigned.
- cis ;Notch :3/Fa;Notch :4/;Notch :1/;Notch :2 → cis Fa;Notch :3/Fa;Notch :4/;Notch :1/;Notch :2 in the cis. cis_reOR0_9, no gene assigned.
- cis ;Notch :3/Fa;Notch :4/;Notch :1/;Notch :2 → cis ;Notch :3/GNb3Fa;Notch :4/;Notch :1/;Notch :2 in the cis. cis_reOR3_0, no gene assigned.
- cis ;Notch :3/GNb3Fa;Notch :4/;Notch :1/;Notch :2 → cis Fa;Notch :3/GNb3Fa;Notch :4/;Notch :1/;Notch :2 in the cis. cis_reOR0_18, no gene assigned.
- cis ;Notch :3/GNb3Fa;Notch :4/;Notch :1/;Notch :2 → cis ;Notch :3/GNb3Fa;Notch :4/Fa;Notch :1/;Notch :2 in the cis. cis_reOR4_6, no gene assigned.
- cis ;Notch :3/GNb3Fa;Notch :4/Fa;Notch :1/;Notch :2 → cis Fa;Notch :3/GNb3Fa;Notch :4/Fa;Notch :1/;Notch :2 in the cis. cis_reOR0_21, no gene assigned.
- cis ;Notch :3/GNb3Fa;Notch :4/Fa;Notch :1/;Notch :2 → cis ;Notch :3/GNb3Fa;Notch :4/GNb3Fa;Notch :1/;Notch :2 in the cis. cis_reOR5_6, no gene assigned.
- cis ;Notch :3/GNb3Fa;Notch :4/GNb3Fa;Notch :1/;Notch :2 → cis Fa;Notch :3/GNb3Fa;Notch :4/GNb3Fa;Notch :1/;Notch :2 in the cis. cis_reOR0_24, no gene assigned.
- cis ;Notch :3/GNb3Fa;Notch :4/GNb3Fa;Notch :1/;Notch :2 → cis ;Notch :3/GNb3Fa;Notch :4/GNb3Fa;Notch :1/Fa;Notch :2 in the cis. cis_reOR6_8, no gene assigned.
- cis ;Notch :3/GNb3Fa;Notch :4/GNb3Fa;Notch :1/Fa;Notch :2 → cis Fa;Notch :3/GNb3Fa;Notch :4/GNb3Fa;Notch :1/Fa;Notch :2 in the cis. cis_reOR0_25, no gene assigned.
- cis ;Notch :3/GNb3Fa;Notch :4/GNb3Fa;Notch :1/Fa;Notch :2 → cis ;Notch :3/GNb3Fa;Notch :4/GNb3Fa;Notch :1/GNb3Fa;Notch :2 in the cis. cis_reOR7_8, no gene assigned.
- cis ;Notch :3/GNb3Fa;Notch :4/GNb3Fa;Notch :1/GNb3Fa;Notch :2 → cis Fa;Notch :3/GNb3Fa;Notch :4/GNb3Fa;Notch :1/GNb3Fa;Notch :2 in the cis. cis_reOR0_26, no gene assigned.
- cis ;Notch :3/GNb3Fa;Notch :4/Fa;Notch :1/;Notch :2 → cis ;Notch :3/GNb3Fa;Notch :4/Fa;Notch :1/Fa;Notch :2 in the cis. cis_reOR6_7, no gene assigned.
- cis ;Notch :3/GNb3Fa;Notch :4/Fa;Notch :1/Fa;Notch :2 → cis Fa;Notch :3/GNb3Fa;Notch :4/Fa;Notch :1/Fa;Notch :2 in the cis. cis_reOR0_22, no gene assigned.
- cis ;Notch :3/GNb3Fa;Notch :4/Fa;Notch :1/Fa;Notch :2 → cis ;Notch :3/GNb3Fa;Notch :4/GNb3Fa;Notch :1/Fa;Notch :2 in the cis. cis_reOR5_7, no gene assigned.
- cis ;Notch :3/GNb3Fa;Notch :4/Fa;Notch :1/Fa;Notch :2 → cis ;Notch :3/GNb3Fa;Notch :4/Fa;Notch :1/GNb3Fa;Notch :2 in the cis. cis_reOR7_7, no gene assigned.
- cis ;Notch :3/GNb3Fa;Notch :4/Fa;Notch :1/GNb3Fa;Notch :2 → cis Fa;Notch :3/GNb3Fa;Notch :4/Fa;Notch :1/GNb3Fa;Notch :2 in the cis. cis_reOR0_23, no gene assigned.
- cis ;Notch :3/GNb3Fa;Notch :4/Fa;Notch :1/GNb3Fa;Notch :2 → cis ;Notch :3/GNb3Fa;Notch :4/GNb3Fa;Notch :1/GNb3Fa;Notch :2 in the cis. cis_reOR5_8, no gene assigned.
- cis ;Notch :3/GNb3Fa;Notch :4/;Notch :1/;Notch :2 → cis ;Notch :3/GNb3Fa;Notch :4/;Notch :1/Fa;Notch :2 in the cis. cis_reOR6_6, no gene assigned.
- cis ;Notch :3/GNb3Fa;Notch :4/;Notch :1/Fa;Notch :2 → cis Fa;Notch :3/GNb3Fa;Notch :4/;Notch :1/Fa;Notch :2 in the cis. cis_reOR0_19, no gene assigned.
- cis ;Notch :3/GNb3Fa;Notch :4/;Notch :1/Fa;Notch :2 → cis ;Notch :3/GNb3Fa;Notch :4/Fa;Notch :1/Fa;Notch :2 in the cis. cis_reOR4_7, no gene assigned.
- cis ;Notch :3/GNb3Fa;Notch :4/;Notch :1/Fa;Notch :2 → cis ;Notch :3/GNb3Fa;Notch :4/;Notch :1/GNb3Fa;Notch :2 in the cis. cis_reOR7_6, no gene assigned.
- cis ;Notch :3/GNb3Fa;Notch :4/;Notch :1/GNb3Fa;Notch :2 → cis Fa;Notch :3/GNb3Fa;Notch :4/;Notch :1/GNb3Fa;Notch :2 in the cis. cis_reOR0_20, no gene assigned.
- cis ;Notch :3/GNb3Fa;Notch :4/;Notch :1/GNb3Fa;Notch :2 → cis ;Notch :3/GNb3Fa;Notch :4/Fa;Notch :1/GNb3Fa;Notch :2 in the cis. cis_reOR4_8, no gene assigned.
- cis ;Notch :3/Fa;Notch :4/;Notch :1/;Notch :2 → cis ;Notch :3/Fa;Notch :4/Fa;Notch :1/;Notch :2 in the cis. cis_reOR4_3, no gene assigned.
- cis ;Notch :3/Fa;Notch :4/Fa;Notch :1/;Notch :2 → cis Fa;Notch :3/Fa;Notch :4/Fa;Notch :1/;Notch :2 in the cis. cis_reOR0_12, no gene assigned.
- cis ;Notch :3/Fa;Notch :4/Fa;Notch :1/;Notch :2 → cis ;Notch :3/GNb3Fa;Notch :4/Fa;Notch :1/;Notch :2 in the cis. cis_reOR3_3, no gene assigned.
- cis ;Notch :3/Fa;Notch :4/Fa;Notch :1/;Notch :2 → cis ;Notch :3/Fa;Notch :4/GNb3Fa;Notch :1/;Notch :2 in the cis. cis_reOR5_3, no gene assigned.
- cis ;Notch :3/Fa;Notch :4/GNb3Fa;Notch :1/;Notch :2 → cis Fa;Notch :3/Fa;Notch :4/GNb3Fa;Notch :1/;Notch :2 in the cis. cis_reOR0_15, no gene assigned.
- cis ;Notch :3/Fa;Notch :4/GNb3Fa;Notch :1/;Notch :2 → cis ;Notch :3/GNb3Fa;Notch :4/GNb3Fa;Notch :1/;Notch :2 in the cis. cis_reOR3_6, no gene assigned.
- cis ;Notch :3/Fa;Notch :4/GNb3Fa;Notch :1/;Notch :2 → cis ;Notch :3/Fa;Notch :4/GNb3Fa;Notch :1/Fa;Notch :2 in the cis. cis_reOR6_5, no gene assigned.
- cis ;Notch :3/Fa;Notch :4/GNb3Fa;Notch :1/Fa;Notch :2 → cis Fa;Notch :3/Fa;Notch :4/GNb3Fa;Notch :1/Fa;Notch :2 in the cis. cis_reOR0_16, no gene assigned.
- cis ;Notch :3/Fa;Notch :4/GNb3Fa;Notch :1/Fa;Notch :2 → cis ;Notch :3/GNb3Fa;Notch :4/GNb3Fa;Notch :1/Fa;Notch :2 in the cis. cis_reOR3_7, no gene assigned.
- cis ;Notch :3/Fa;Notch :4/GNb3Fa;Notch :1/Fa;Notch :2 → cis ;Notch :3/Fa;Notch :4/GNb3Fa;Notch :1/GNb3Fa;Notch :2 in the cis. cis_reOR7_5, no gene assigned.
- cis ;Notch :3/Fa;Notch :4/GNb3Fa;Notch :1/GNb3Fa;Notch :2 → cis Fa;Notch :3/Fa;Notch :4/GNb3Fa;Notch :1/GNb3Fa;Notch :2 in the cis. cis_reOR0_17, no gene assigned.
- cis ;Notch :3/Fa;Notch :4/GNb3Fa;Notch :1/GNb3Fa;Notch :2 → cis ;Notch :3/GNb3Fa;Notch :4/GNb3Fa;Notch :1/GNb3Fa;Notch :2 in the cis. cis_reOR3_8, no gene assigned.
- cis ;Notch :3/Fa;Notch :4/Fa;Notch :1/;Notch :2 → cis ;Notch :3/Fa;Notch :4/Fa;Notch :1/Fa;Notch :2 in the cis. cis_reOR6_4, no gene assigned.
- cis ;Notch :3/Fa;Notch :4/Fa;Notch :1/Fa;Notch :2 → cis Fa;Notch :3/Fa;Notch :4/Fa;Notch :1/Fa;Notch :2 in the cis. cis_reOR0_13, no gene assigned.
- cis ;Notch :3/Fa;Notch :4/Fa;Notch :1/Fa;Notch :2 → cis ;Notch :3/GNb3Fa;Notch :4/Fa;Notch :1/Fa;Notch :2 in the cis. cis_reOR3_4, no gene assigned.
- cis ;Notch :3/Fa;Notch :4/Fa;Notch :1/Fa;Notch :2 → cis ;Notch :3/Fa;Notch :4/GNb3Fa;Notch :1/Fa;Notch :2 in the cis. cis_reOR5_4, no gene assigned.
- cis ;Notch :3/Fa;Notch :4/Fa;Notch :1/Fa;Notch :2 → cis ;Notch :3/Fa;Notch :4/Fa;Notch :1/GNb3Fa;Notch :2 in the cis. cis_reOR7_4, no gene assigned.
- cis ;Notch :3/Fa;Notch :4/Fa;Notch :1/GNb3Fa;Notch :2 → cis Fa;Notch :3/Fa;Notch :4/Fa;Notch :1/GNb3Fa;Notch :2 in the cis. cis_reOR0_14, no gene assigned.
- cis ;Notch :3/Fa;Notch :4/Fa;Notch :1/GNb3Fa;Notch :2 → cis ;Notch :3/GNb3Fa;Notch :4/Fa;Notch :1/GNb3Fa;Notch :2 in the cis. cis_reOR3_5, no gene assigned.
- cis ;Notch :3/Fa;Notch :4/Fa;Notch :1/GNb3Fa;Notch :2 → cis ;Notch :3/Fa;Notch :4/GNb3Fa;Notch :1/GNb3Fa;Notch :2 in the cis. cis_reOR5_5, no gene assigned.
- cis ;Notch :3/Fa;Notch :4/;Notch :1/;Notch :2 → cis ;Notch :3/Fa;Notch :4/;Notch :1/Fa;Notch :2 in the cis. cis_reOR6_3, no gene assigned.
- cis ;Notch :3/Fa;Notch :4/;Notch :1/Fa;Notch :2 → cis Fa;Notch :3/Fa;Notch :4/;Notch :1/Fa;Notch :2 in the cis. cis_reOR0_10, no gene assigned.
- cis ;Notch :3/Fa;Notch :4/;Notch :1/Fa;Notch :2 → cis ;Notch :3/GNb3Fa;Notch :4/;Notch :1/Fa;Notch :2 in the cis. cis_reOR3_1, no gene assigned.
- cis ;Notch :3/Fa;Notch :4/;Notch :1/Fa;Notch :2 → cis ;Notch :3/Fa;Notch :4/Fa;Notch :1/Fa;Notch :2 in the cis. cis_reOR4_4, no gene assigned.
- cis ;Notch :3/Fa;Notch :4/;Notch :1/Fa;Notch :2 → cis ;Notch :3/Fa;Notch :4/;Notch :1/GNb3Fa;Notch :2 in the cis. cis_reOR7_3, no gene assigned.
- cis ;Notch :3/Fa;Notch :4/;Notch :1/GNb3Fa;Notch :2 → cis Fa;Notch :3/Fa;Notch :4/;Notch :1/GNb3Fa;Notch :2 in the cis. cis_reOR0_11, no gene assigned.
- cis ;Notch :3/Fa;Notch :4/;Notch :1/GNb3Fa;Notch :2 → cis ;Notch :3/GNb3Fa;Notch :4/;Notch :1/GNb3Fa;Notch :2 in the cis. cis_reOR3_2, no gene assigned.
- cis ;Notch :3/Fa;Notch :4/;Notch :1/GNb3Fa;Notch :2 → cis ;Notch :3/Fa;Notch :4/Fa;Notch :1/GNb3Fa;Notch :2 in the cis. cis_reOR4_5, no gene assigned.
- cis ;Notch :3/;Notch :4/;Notch :1/;Notch :2 → cis ;Notch :3/;Notch :4/Fa;Notch :1/;Notch :2 in the cis. cis_reOR4_0, no gene assigned.
- cis ;Notch :3/;Notch :4/Fa;Notch :1/;Notch :2 → cis Fa;Notch :3/;Notch :4/Fa;Notch :1/;Notch :2 in the cis. cis_reOR0_3, no gene assigned.
- cis ;Notch :3/;Notch :4/Fa;Notch :1/;Notch :2 → cis ;Notch :3/Fa;Notch :4/Fa;Notch :1/;Notch :2 in the cis. cis_reOR2_3, no gene assigned.
- cis ;Notch :3/;Notch :4/Fa;Notch :1/;Notch :2 → cis ;Notch :3/;Notch :4/GNb3Fa;Notch :1/;Notch :2 in the cis. cis_reOR5_0, no gene assigned.
- cis ;Notch :3/;Notch :4/GNb3Fa;Notch :1/;Notch :2 → cis Fa;Notch :3/;Notch :4/GNb3Fa;Notch :1/;Notch :2 in the cis. cis_reOR0_6, no gene assigned.
- cis ;Notch :3/;Notch :4/GNb3Fa;Notch :1/;Notch :2 → cis ;Notch :3/Fa;Notch :4/GNb3Fa;Notch :1/;Notch :2 in the cis. cis_reOR2_6, no gene assigned.
- cis ;Notch :3/;Notch :4/GNb3Fa;Notch :1/;Notch :2 → cis ;Notch :3/;Notch :4/GNb3Fa;Notch :1/Fa;Notch :2 in the cis. cis_reOR6_2, no gene assigned.
- cis ;Notch :3/;Notch :4/GNb3Fa;Notch :1/Fa;Notch :2 → cis Fa;Notch :3/;Notch :4/GNb3Fa;Notch :1/Fa;Notch :2 in the cis. cis_reOR0_7, no gene assigned.
- cis ;Notch :3/;Notch :4/GNb3Fa;Notch :1/Fa;Notch :2 → cis ;Notch :3/Fa;Notch :4/GNb3Fa;Notch :1/Fa;Notch :2 in the cis. cis_reOR2_7, no gene assigned.
- cis ;Notch :3/;Notch :4/GNb3Fa;Notch :1/Fa;Notch :2 → cis ;Notch :3/;Notch :4/GNb3Fa;Notch :1/GNb3Fa;Notch :2 in the cis. cis_reOR7_2, no gene assigned.
- cis ;Notch :3/;Notch :4/GNb3Fa;Notch :1/GNb3Fa;Notch :2 → cis Fa;Notch :3/;Notch :4/GNb3Fa;Notch :1/GNb3Fa;Notch :2 in the cis. cis_reOR0_8, no gene assigned.
- cis ;Notch :3/;Notch :4/GNb3Fa;Notch :1/GNb3Fa;Notch :2 → cis ;Notch :3/Fa;Notch :4/GNb3Fa;Notch :1/GNb3Fa;Notch :2 in the cis. cis_reOR2_8, no gene assigned.
- cis ;Notch :3/;Notch :4/Fa;Notch :1/;Notch :2 → cis ;Notch :3/;Notch :4/Fa;Notch :1/Fa;Notch :2 in the cis. cis_reOR6_1, no gene assigned.
- cis ;Notch :3/;Notch :4/Fa;Notch :1/Fa;Notch :2 → cis Fa;Notch :3/;Notch :4/Fa;Notch :1/Fa;Notch :2 in the cis. cis_reOR0_4, no gene assigned.
- cis ;Notch :3/;Notch :4/Fa;Notch :1/Fa;Notch :2 → cis ;Notch :3/Fa;Notch :4/Fa;Notch :1/Fa;Notch :2 in the cis. cis_reOR2_4, no gene assigned.
- cis ;Notch :3/;Notch :4/Fa;Notch :1/Fa;Notch :2 → cis ;Notch :3/;Notch :4/GNb3Fa;Notch :1/Fa;Notch :2 in the cis. cis_reOR5_1, no gene assigned.
- cis ;Notch :3/;Notch :4/Fa;Notch :1/Fa;Notch :2 → cis ;Notch :3/;Notch :4/Fa;Notch :1/GNb3Fa;Notch :2 in the cis. cis_reOR7_1, no gene assigned.
- cis ;Notch :3/;Notch :4/Fa;Notch :1/GNb3Fa;Notch :2 → cis Fa;Notch :3/;Notch :4/Fa;Notch :1/GNb3Fa;Notch :2 in the cis. cis_reOR0_5, no gene assigned.
- cis ;Notch :3/;Notch :4/Fa;Notch :1/GNb3Fa;Notch :2 → cis ;Notch :3/Fa;Notch :4/Fa;Notch :1/GNb3Fa;Notch :2 in the cis. cis_reOR2_5, no gene assigned.
- cis ;Notch :3/;Notch :4/Fa;Notch :1/GNb3Fa;Notch :2 → cis ;Notch :3/;Notch :4/GNb3Fa;Notch :1/GNb3Fa;Notch :2 in the cis. cis_reOR5_2, no gene assigned.
- cis ;Notch :3/;Notch :4/;Notch :1/;Notch :2 → cis ;Notch :3/;Notch :4/;Notch :1/Fa;Notch :2 in the cis. cis_reOR6_0, no gene assigned.
- cis ;Notch :3/;Notch :4/;Notch :1/Fa;Notch :2 → cis Fa;Notch :3/;Notch :4/;Notch :1/Fa;Notch :2 in the cis. cis_reOR0_1, no gene assigned.
- cis ;Notch :3/;Notch :4/;Notch :1/Fa;Notch :2 → cis ;Notch :3/Fa;Notch :4/;Notch :1/Fa;Notch :2 in the cis. cis_reOR2_1, no gene assigned.
- cis ;Notch :3/;Notch :4/;Notch :1/Fa;Notch :2 → cis ;Notch :3/;Notch :4/Fa;Notch :1/Fa;Notch :2 in the cis. cis_reOR4_1, no gene assigned.
- cis ;Notch :3/;Notch :4/;Notch :1/Fa;Notch :2 → cis ;Notch :3/;Notch :4/;Notch :1/GNb3Fa;Notch :2 in the cis. cis_reOR7_0, no gene assigned.
- cis ;Notch :3/;Notch :4/;Notch :1/GNb3Fa;Notch :2 → cis Fa;Notch :3/;Notch :4/;Notch :1/GNb3Fa;Notch :2 in the cis. cis_reOR0_2, no gene assigned.
- cis ;Notch :3/;Notch :4/;Notch :1/GNb3Fa;Notch :2 → cis ;Notch :3/Fa;Notch :4/;Notch :1/GNb3Fa;Notch :2 in the cis. cis_reOR2_2, no gene assigned.
- cis ;Notch :3/;Notch :4/;Notch :1/GNb3Fa;Notch :2 → cis ;Notch :3/;Notch :4/Fa;Notch :1/GNb3Fa;Notch :2 in the cis. cis_reOR4_2, no gene assigned.
- medial ;Notch :3/;Notch :4/;Notch :1/;Notch :2 → medial Fa;Notch :3/;Notch :4/;Notch :1/;Notch :2 in the medial. medial_reOR0_0, no gene assigned.
- medial Fa;Notch :3/;Notch :4/;Notch :1/;Notch :2 → medial GNb3Fa;Notch :3/;Notch :4/;Notch :1/;Notch :2 in the medial. medial_reOR1_0, no gene assigned.
- medial GNb3Fa;Notch :3/;Notch :4/;Notch :1/;Notch :2 → medial GNb3Fa;Notch :3/Fa;Notch :4/;Notch :1/;Notch :2 in the medial. medial_reOR2_18, no gene assigned.
- medial GNb3Fa;Notch :3/Fa;Notch :4/;Notch :1/;Notch :2 → medial GNb3Fa;Notch :3/GNb3Fa;Notch :4/;Notch :1/;Notch :2 in the medial. medial_reOR3_18, no gene assigned.
- medial GNb3Fa;Notch :3/GNb3Fa;Notch :4/;Notch :1/;Notch :2 → medial GNb3Fa;Notch :3/GNb3Fa;Notch :4/Fa;Notch :1/;Notch :2 in the medial. medial_reOR4_24, no gene assigned.
- medial GNb3Fa;Notch :3/GNb3Fa;Notch :4/Fa;Notch :1/;Notch :2 → medial GNb3Fa;Notch :3/GNb3Fa;Notch :4/GNb3Fa;Notch :1/;Notch :2 in the medial. medial_reOR5_24, no gene assigned.